Propanoate metabolism in Marivirga tractuosa (strain ATCC 23168 / DSM 4126 / NBRC 15989 / NCIMB 1408 / VKM B-1430 / H-43)
Subsystem of Path2Models BMID000000140494, a genome-scale metabolic model of Marivirga tractuosa (strain ATCC 23168 / DSM 4126 / NBRC 15989 / NCIMB 1408 / VKM B-1430 / H-43). It holds 12 reactions and 20 genes.
The model assigns no subsystems; reactions are grouped by the KEGG pathway of their KEGG reaction, so a group may be only a fragment of its pathway. Arrows are two-way because the pipeline did not curate directions.

1. Acetyl-CoA:acetyl-CoA C-acetyltransferase, EC 2.3.1.16, 2.3.1.9
   CoA + acetoacetyl-CoA(4-) <-> 2 acetyl-CoA(4-)  (intracellular)
   Genes: Ftrac_0716 or Ftrac_1202 or Ftrac_2310
   KEGG R00238

2. Acetyl-CoA:carbon-dioxide ligase (ADP-forming), EC 6.4.1.2
   H(+) + malonyl-CoA(5-) + ADP + phosphate <-> acetyl-CoA(4-) + ATP + bicarbonate  (intracellular)
   Genes: Ftrac_0182 or Ftrac_1693 or Ftrac_3201 or Ftrac_3202
   KEGG R00742

3. Propanoyl-CoA:carbon-dioxide ligase (ADP-forming), EC 6.4.1.3
   H(+) + (S)-methylmalonyl-CoA(5-) + ADP + phosphate <-> ATP + bicarbonate + propionyl-CoA(4-)  (intracellular)
   Genes: Ftrac_3157
   KEGG R01859

4. Propionyladenylate:CoA propionyltransferase, EC 6.2.1.1, 6.2.1.17
   H(+) + AMP + propionyl-CoA(4-) <-> CoA + propanoyl-AMP(1-)  (intracellular)
   Genes: Ftrac_1923
   KEGG R00926

5. ATP:propanoate adenylyltransferase, EC 2.8.3.1, 6.2.1.1, 6.2.1.17
   H(+) + ATP + propionate <-> diphosphate(3-) + propanoyl-AMP(1-)  (intracellular)
   Genes: Ftrac_1923
   KEGG R01354

6. 3-Hydroxypropionyl-CoA hydro-lyase, EC 4.2.1.116, 4.2.1.17
   H2O + acryloyl-CoA(4-) <-> 3-hydroxypropanoyl-CoA(4-)  (intracellular)
   Genes: Ftrac_3721
   KEGG R03045

7. glycerone-phosphate phosphate-lyase (methylglyoxal-forming), EC 4.2.3.3
   methylglyoxal + phosphate <-> glycerone phosphate  (intracellular)
   Genes: Ftrac_0851 or MetaCyc_GI2X_866_MONOMER
   KEGG R01016

8. 1-aminocyclopropane-1-carboxylate aminohydrolase (isomerizing), EC 3.5.99.7
   NH4(+) + 2-oxobutanoate <-> 1-aminocyclopropanecarboxylic acid zwitterion + H2O  (intracellular)
   Genes: Ftrac_2135 or MetaCyc_GI2X_2166_MONOMER
   KEGG R00997

9. Succinate:CoA ligase (ADP-forming), EC 6.2.1.4, 6.2.1.5
   ADP + phosphate + succinyl-CoA(5-) <-> CoA + succinate(2-) + ATP  (intracellular)
   Genes: Ftrac_0713 or Ftrac_1148
   KEGG R00405

10. Succinate:CoA ligase (GDP-forming), EC 6.2.1.4
   H(+) + CoA + succinate(2-) + GTP <-> GDP(2-) + phosphate + succinyl-CoA(5-)  (intracellular)
   Genes: Ftrac_0713 or Ftrac_1148
   KEGG R00432

11. (R)-Methylmalonyl-CoA CoA-carbonylmutase, EC 5.4.99.2
   succinyl-CoA(5-) <-> (R)-methylmalonyl-CoA(5-)  (intracellular)
   Genes: Ftrac_0827 or Ftrac_3799 or Ftrac_3800
   KEGG R00833

12. Methylmalonyl-CoA epimerase, EC 5.1.99.1
   (R)-methylmalonyl-CoA(5-) <-> (S)-methylmalonyl-CoA(5-)  (intracellular)
   Genes: Ftrac_1575
   KEGG R02765

Genes: Ftrac_0713, Ftrac_1148, Ftrac_0716, Ftrac_1202, Ftrac_2310, Ftrac_0827, Ftrac_3799, Ftrac_3800, Ftrac_1575, Ftrac_3157, Ftrac_3721, Ftrac_0851, MetaCyc_GI2X_866_MONOMER, Ftrac_0182, Ftrac_1693, Ftrac_3201, Ftrac_3202, Ftrac_1923, Ftrac_2135, MetaCyc_GI2X_2166_MONOMER